Lysine metabolism in Streptococcus agalactiae GB00115
Subsystem of AGORA2 Streptococcus agalactiae GB00115, a genome-scale metabolic model of Streptococcus agalactiae GB00115, version 2.01. It holds 5 reactions and 4 genes.

1. Lysine biosynthesis AAA pathway 2/AcetylCoA to Lysine (ACCOALYS2)
   N2-Acetyl-L-aminoadipyl-delta-phosphate + NADPH → N2-Acetyl-L-aminoadipate semialdehyde + NADP+ + phosphate  (cytosol)
   Genes: WP_000542446.1 or SAG0312_RS118425

2. N2-(D-1-carboxylethyl)-L-lysine:NADP+ oxidoreductase (L-lysine-forming) (CELYSOR)
   H2O + Lysopine + NADP+ ⇌ H+ + L-lysine + NADPH + Pyruvate  (cytosol)
   Genes: WP_001869147.1 or SAG0312_RS112400

3. dihydrodipicolinate synthase (DHDPS), EC 4.3.3.7
   L-Aspartate 4-semialdehyde + Pyruvate → 2,3-Dihydrodipicolinate + 2 H2O + H+  (cytosol)

4. dihydrodipicolinate reductase (NADPH) (DHDPRy), EC 1.3.1.26
   2,3-Dihydrodipicolinate + H+ + NADPH → NADP+ + 2,3,4,5-Tetrahydrodipicolinate  (cytosol)

5. 2,3,4,5-Tetrahydrodipicolinate conversion to L-2-Amino-6-oxopimelate (spontaneous) (L2A6OD2s)
   H2O + H+ + 2,3,4,5-Tetrahydrodipicolinate → L-2-Amino-6-oxopimelate  (cytosol)